C_acetobutylicum (DriesClose/Validation-PaRMMoSaHN): sucrose degradation IV (sucrose phosphorylase)
Organism: an organism or community that the file does not name
12 reactions and 4 genes.

- ATP + D-Fructose -> H+ + ADP + D-fructose-6-phosphate in the cytosol. ATP:D-fructose 6-phosphotransferase (EC 2.7.1.4), encoded by BCPNCO_02355.
- D-glucose-6-phosphate <-> D-fructose-6-phosphate in the cytosol. D-glucose-6-phosphate aldose-ketose-isomerase (EC 5.3.1.9), encoded by BCPNCO_13750.
- beta-D-Glucose 6-phosphate <-> D-fructose-6-phosphate in the cytosol. beta-D-Glucose 6-phosphate ketol-isomerase (EC 5.3.1.9), encoded by BCPNCO_13750.
- Glucose-1-phosphate <-> D-glucose-6-phosphate in the cytosol. alpha-D-Glucose 1-phosphate 1,6-phosphomutase (EC 5.4.2.2, 2.7.5.1), encoded by BCPNCO_11940.
- D-glucose-6-phosphate <-> beta-D-Glucose 6-phosphate in the cytosol. alpha-D-Glucose 6-phosphate ketol-isomerase (EC 5.3.1.9), encoded by BCPNCO_13750.
- Glucose-1-phosphate <-> beta-D-Glucose 6-phosphate in the cytosol. alpha-D-glucose 1,6-phosphomutase (EC 5.4.2.2, 2.7.5.1), encoded by BCPNCO_11940.
- Ribose 1-phosphate <-> ribose-5-phosphate in the cytosol. D-Ribose 1,5-phosphomutase (EC 5.4.2.7, 2.7.5.6), encoded by BCPNCO_10615 or BCPNCO_11940.
- alpha-D-Hexose 1-phosphate <-> alpha-D-Hexose 6-phosphate in the cytosol. alpha-D-Hexose 1-phosphate 1,6-phosphomutase (EC 5.4.2.2, 2.7.5.1), encoded by BCPNCO_11940.
- ATP + D-Fructose -> H+ + ADP + 6-O-phosphonato-beta-D-fructofuranose in the cytosol. ATP:D-fructose 6-phosphotransferase (EC 2.7.1.4), encoded by BCPNCO_02355.
- 6-O-phosphonato-alpha-D-glucopyranose <-> 6-O-phosphonato-beta-D-fructofuranose in the cytosol. alpha-D-Glucose 6-phosphate ketol-isomerase (EC 5.3.1.9), encoded by BCPNCO_13750.
- Ribose 1-phosphate <-> alpha-D-Ribose 5-phosphate in the cytosol. D-Ribose 1,5-phosphomutase (EC 5.4.2.7, 2.7.5.6), encoded by BCPNCO_10615 or BCPNCO_11940.
- ATP + FRUCTOSE -> H+ + ADP + 6-O-phosphonato-beta-D-fructofuranose in the cytosol. ATP:D-fructose 6-phosphotransferase (EC 2.7.1.4), encoded by BCPNCO_02355.